Starch and sucrose metabolism in Streptococcus gordonii str. Challis substr. CH1
Subsystem of AGORA 1.03 Streptococcus gordonii str. Challis substr. CH1, a genome-scale metabolic model of Streptococcus gordonii str. Challis substr. CH1. It holds 15 reactions and 11 genes.

reaction | equation | compartment | EC | gene rule | PMID
AMALT1: Amylomaltase (maltotriose) | Maltose + maltotriose → D-glucose + Maltotetraose | cytosol | 2.4.1.25 | g.1638.peg.385 | -
AMALT2: Amylomaltase (maltotetraose) | Maltose + Maltotetraose → D-glucose + maltopentaose | cytosol | 2.4.1.25 | g.1638.peg.385 | -
AMALT3: Amylomaltase (maltopentaose) | Maltose + maltopentaose → D-glucose + Maltohexaose | cytosol | 2.4.1.25 | g.1638.peg.385 | -
AMALT4: Amylomaltase (maltohexaose) | Maltose + Maltohexaose → D-glucose + maltoheptaose | cytosol | 2.4.1.25 | g.1638.peg.385 | -
MLTP3: Maltodextrin phosphorylase (maltoheptaose) | maltoheptaose + hydrogenphosphate ⇌ D-Glucose 1-phosphate + Maltohexaose | cytosol | 2.4.1.1 | g.1638.peg.220 | -
G16BPS: 3 phospho D glyceroyl phosphate alpha D glucose 1 phosphate 6 phosphotransferase | 3-Phospho-D-glyceroyl phosphate + D-Glucose 1-phosphate ⇌ 3-Phospho-D-glycerate + Alpha-D-Glucose 1,6-bisphosphate | cytosol | - | g.1638.peg.985 | -
MLTP1: Maltodextrin phosphorylase (maltopentaose) | maltopentaose + hydrogenphosphate ⇌ D-Glucose 1-phosphate + Maltotetraose | cytosol | 2.4.1.1 | g.1638.peg.220 | -
MLTP2: Maltodextrin phosphorylase (maltohexaose) | Maltohexaose + hydrogenphosphate ⇌ D-Glucose 1-phosphate + maltopentaose | cytosol | 2.4.1.1 | g.1638.peg.220 | -
FFSD: beta-fructofuranosidase | Water + Sucrose 6-phosphate → D-Fructose + D-Glucose 6-phosphate | cytosol | 3.2.1.26 | g.1638.peg.1799 or g.1638.peg.489 or g.1638.peg.951 | -
GLCS1: glycogen synthase (ADPGlc) | ADP alpha-D-glucoside(2-) → ADP + Glycogen + proton | cytosol | 2.4.1.21 | g.1638.peg.357 | -
GLCP: glycogen phosphorylase | Glycogen + hydrogenphosphate → D-Glucose 1-phosphate | cytosol | - | g.1638.peg.220 or g.1638.peg.153 | -
MALT: Alpha-Glucosidase | Water + Maltose → 2 D-glucose | cytosol | 3.2.1.20 | g.1638.peg.715 | -
MALT6PH: maltose-6-phosphate hydrolase | Water + Maltose 6-phosphate → D-Glucose 6-phosphate + D-glucose | cytosol | - | - | -
MALTATr: maltose O-acetyltransferase | Acetyl-CoA + Maltose ⇌ Acetyl-maltose + Coenzyme A | cytosol | 2.3.1.79 | g.1638.peg.26 | -
TRE6PH: trehalose-6-phosphate hydrolase | Water + alpha,alpha-Trehalose 6-phosphate → D-Glucose 6-phosphate + D-glucose | cytosol | 3.2.1.122, 3.2.1.93 | g.1638.peg.794 | -

Genes: g.1638.peg.385, g.1638.peg.1799, g.1638.peg.489, g.1638.peg.951, g.1638.peg.985, g.1638.peg.220, g.1638.peg.153, g.1638.peg.357, g.1638.peg.715, g.1638.peg.26, g.1638.peg.794